AGORA2 Helicobacter pylori Gambia94 24: Aminosugar metabolism
Organism: Helicobacter pylori Gambia94 24
10 reactions and 12 genes.
Reactions are grouped by the subsystem they have in other AGORA2 strains.

- N-acetyl-D-glucosamine 6-phosphate(2-) ⇌ N-Acetyl-D-glucosamine 1-phosphate in the cytoplasm. Phosphoacetylglucosamine Mutase (EC 5.4.2.3), encoded by HPGAM_RS05855 or WP_001172205.1. MetaNetX MNXR95250.
- N-Acetyl-D-glucosamine 1-phosphate + H+ + UTP → Diphosphate + UDP-N-acetyl-alpha-D-glucosamine(2-) in the cytoplasm. UDP-N-Acetylglucosamine Diphosphorylase (EC 2.7.7.23), encoded by 907240.3.701_5_4.peg. MetaNetX MNXR105033.
- UDP-N-acetyl-alpha-D-glucosamine(2-) ⇌ UDP-N-acetyl-D-galactosamine(2-) in the cytoplasm. UDP-N-Acetylglucosamine 4-Epimerase (EC 5.1.3.7), encoded by WP_001186087.1 or HPGAM_RS05415. MetaNetX MNXR55978.
- (R)-3-Hydroxytetradecanoyl-[acyl-carrier protein] + UDP-N-acetyl-alpha-D-glucosamine(2-) ⇌ acyl carrier protein + UDP-3-O-(3-hydroxytetradecanoyl)-N-acetylglucosamine in the cytoplasm. UDP-N-acetylglucosamine acyltransferase (EC 2.3.1.129), encoded by HPGAM_RS06855 or WP_000034099.1. MetaNetX MNXR38095.
- Phosphoenolpyruvate + UDP-N-acetyl-alpha-D-glucosamine(2-) ⇌ phosphate + UDP-N-acetyl-3-O-(1-carboxyvinyl)-D-glucosamine in the cytoplasm. UDP-N-acetylglucosamine 1-carboxyvinyltransferase (EC 2.5.1.7), encoded by HPGAM_RS03260 or WP_000346552.1. MetaNetX MNXR55980.
- N-acetyl-D-mannosamine 6-phosphate(2-) + H2O + Phosphoenolpyruvate → N-Acetylneuraminate 9-phosphate + phosphate in the cytoplasm. N-Acetylneuraminate 9-Phosphate Pyruvate-Lyase (Pyruvate-Phosphorylating) (EC 2.5.1.57), encoded by WP_000655127.1. MetaNetX MNXR95288.
- N-acetyl-D-mannosamine + H2O + Phosphoenolpyruvate → N-acetylneuraminate + phosphate in the cytoplasm. N-acetylneuraminate synthase (EC 2.5.1.56, 4.1.3.19), encoded by WP_000655127.1. MetaNetX MNXR26433.
- N-acetylneuraminate + CTP → CMP-N-acetyl-beta-neuraminate(2-) + Diphosphate in the cytoplasm. CMP Sialic Acid Synthase (EC 2.7.7.43), encoded by HPGAM_RS01755. MetaNetX MNXR68555.
- UDP-glucosamine ⇌ UDP-galactosamine in the cytoplasm. UDPglucosamine 4-epimerase, encoded by WP_001186087.1 or HPGAM_RS05415.
- D-Fructose 6-phosphate + L-glutamine → D-Glucosamine 6-phosphate + L-glutamate in the cytoplasm. Glutamine-Fructose-6-Phosphate Transaminase (EC 2.6.1.16), encoded by 907240.3.1610.peg. MetaNetX MNXR100107.